Purine catabolism in Enterococcus faecalis SF5039
Subsystem of AGORA2 Enterococcus faecalis SF5039, a genome-scale metabolic model of Enterococcus faecalis SF5039, version 2.01. It holds 12 reactions and 12 genes.

reaction | equation | compartment | EC | gene rule | PMID
5aizc decarboxylase | 5-amino-1-(5-phospho-D-ribosyl)imidazole-4-carboxylate + H+ -> 5-amino-1-(5-phospho-D-ribosyl)imidazole + CO2 | cytosol | 4.1.1.21 | (WUI_RS16700 and (WUI_RS18545 or WUI_RS16695)) or (WUI_RS18545 or WUI_RS16695) or WUI_RS16700 | -
Adenosine Deaminase | Adenosine + H2O + H+ -> Inosine + Ammonium | cytosol | 3.5.4.4 | WUI_RS08400 | -
Purine-Nucleoside Phosphorylase (Inosine) | Inosine + phosphate <-> Hypoxanthine + alpha-D-Ribose 1-phosphate | cytosol | 2.4.2.1, 2.4.2.15 | WUI_RS08460 or WUI_RS08465 | -
Purine-Nucleoside Phosphorylase (Deoxyinosine) | Deoxyinosine + phosphate <-> 2-Deoxy-D-ribose 1-phosphate + Hypoxanthine | cytosol | 2.4.2.1, 2.4.2.4 | WUI_RS08465 or WUI_RS08460 | -
Purine-Nucleoside Phosphorylase (Deoxyadenosine) | 2-deoxyadenosine + phosphate <-> 2-Deoxy-D-ribose 1-phosphate + Adenine | cytosol | 2.4.2.1 | WUI_RS08460 or WUI_RS08465 | -
Purine-Nucleoside Phosphorylase (Deoxyguanosine) | Deoxyguanosine + phosphate <-> 2-Deoxy-D-ribose 1-phosphate + Guanine | cytosol | 2.4.2.1, 2.4.2.4 | WUI_RS08460 or WUI_RS08465 | -
Purine-Nucleoside Phosphorylase (Guanosine) | Guanosine + phosphate <-> Guanine + alpha-D-Ribose 1-phosphate | cytosol | 2.4.2.1, 2.4.2.15 | WUI_RS08465 or WUI_RS08460 | -
adenosine hydrolase | Adenosine + H2O -> Adenine + D-ribose | cytosol | 3.2.2.8 | WUI_RS17205 | -
allantoinase | Allantoin + H2O -> allantoate + H+ | cytosol | 3.5.2.5 | WUI_RS05445 | -
5-Nucleotidase (IMP) | H2O + IMP -> Inosine + phosphate | cytosol | 3.1.3.5, 3.1.3.99 | WUI_RS07955 | -
xanthine phosphoribosyltransferase | 5-Phospho-alpha-D-ribose 1-diphosphate + Xanthine -> Diphosphate + Xanthosine 5-phosphate | cytosol | 2.4.2.22, 2.4.2.8 | WUI_RS08820 or WUI_RS18560 | -
Xanthine:NAD+ Oxidoreductase | H2O + NAD+ + Xanthine -> H+ + NADH + Urate | cytosol | 1.17.1.4 | unknown gene and WUI_RS19340 and WUI_RS19340 | -

Genes: WUI_RS16700, WUI_RS18545, WUI_RS16695, WUI_RS08400, WUI_RS17205, WUI_RS05445, WUI_RS07955, WUI_RS08460, WUI_RS08465, WUI_RS08820, WUI_RS18560, WUI_RS19340